Sulfur metabolism in [Ruminococcus] sp. Marseille-P328 & Blautia sp. 2789STDY5608844 & sp. 2789STDY5608844 (metagenomic species pangenome msp_0208)
Subsystem of Gut microbiome atlas model msp_0208, a genome-scale metabolic model of [Ruminococcus] sp. Marseille-P328 & Blautia sp. 2789STDY5608844 & sp. 2789STDY5608844 (metagenomic species pangenome msp_0208). It holds 5 reactions.
The model file names no subsystems; reactions are grouped by the subsystem or pathway that their identifiers have in BiGG, VMH, KEGG or MetaCyc, so a group may be only a fragment of its pathway.

- H2O + 3-phosphoadenylylsulfate → Phosphate + H+ + APS in the cytosol. 3'-Phospho-5'-adenylyl sulfate 3'(2')-phosphohydrolase (EC 3.1.3.7), no gene assigned.
- H2O + O2 + S → H+ + Sulfite in the cytosol. Sulfur:oxygen oxidoreductase (EC 1.13.11.18), no gene assigned.
- H2O + O2 + Sulfite → H2O2 + Sulfate + H+ in the cytosol. Sulfite:oxygen oxidoreductase (EC 1.8.3.1), no gene assigned.
- 3 NADPH + 4 H+ + Sulfite → 3 H2O + 3 NADP + H2S in the cytosol. hydrogen-sulfide:NADP+ oxidoreductase (EC 1.8.1.2, 1.8.2.2), no gene assigned.
- 3-phosphoadenylylsulfate + trdrd → Adenosine 3-5-bisphosphate + Sulfite + trdox in the cytosol. adenosine 3',5'-bisphosphate,sulfite:oxidized-thioredoxin oxidoreductase (EC 1.8.4.8), no gene assigned.